AGORA 1.03 Propionibacterium acnes KPA171202: Unassigned
Organism: Propionibacterium acnes KPA171202
5 reactions and 4 genes.

reaction | equation | compartment | EC | gene rule | PMID
Propanoate:CoA ligase (AMP-forming) irreversible | ATP + H+ + propionate -> Propinol adenylate + Diphosphate | cytosol | - | g.580.peg.2005 or g.580.peg.2250 | -
Propinol Adenylate:Coa Ligase (AMP-Forming) Ec:6.2.1.17 Ec:6.2.1.1 | Propinol adenylate + CoA <-> AMP + H+ + Propanoyl-CoA | cytosol | - | g.580.peg.2250 or g.580.peg.2005 | -
ATP:(R)-Glycerate 3-Phosphotransferase Ec:2.7.1.31 | ATP + D-glycerate -> 3-Phospho-D-glycerate + ADP + H+ | cytosol | - | g.580.peg.1083 | -
Isocitrate:NADP+ Oxidoreductase (Decarboxylating) Ec:1.1.1.42 | Isocitrate + NADP+ <-> oxalatosuccinate(3-) + H+ + NADPH | cytosol | 1.1.1.42 | g.580.peg.306 | -
Oxalosuccinate:NADP+ Oxidoreductase (Decarboxylating) Ec:1.1.1.42 | oxalatosuccinate(3-) + H+ -> 2-Oxoglutarate + CO2 | cytosol | 1.1.1.42 | g.580.peg.306 | -